Pathway: Lipopolysaccharide biosynthesis - Psychrobacter sp. KH172YL61
KEGG pathway pky00540
Organism: Psychrobacter sp. KH172YL61 (Prokaryotes > Bacteria > other Gammaproteobacteria > Psychrobacter)
The steps and any description are KEGG's general ones. This genome's genes are matched to them by orthology.
Class: Metabolism > Glycan biosynthesis and metabolism

[KDO2-lipid A biosynthesis, Raetz pathway, LpxL-LpxM type (module M00060, partly present)]
(1) UDP-N-acetyl-alpha-D-glucosamine => UDP-3-O-(3-hydroxytetradecanoyl)-N-acetylglucosamine. (3R)-3-Hydroxytetradecanoyl-[acyl-carrier protein] + UDP-N-acetyl-alpha-D-glucosamine <=> Acyl-carrier protein + UDP-3-O-(3-hydroxytetradecanoyl)-N-acetylglucosamine (R04567, EC 2.3.1.129). Catalysed by UDP-N-acetylglucosamine acyltransferase: lpxA2 (PKHYL_28550).
(2) UDP-3-O-(3-hydroxytetradecanoyl)-N-acetylglucosamine => UDP-3-O-(3-hydroxytetradecanoyl)-D-glucosamine. UDP-3-O-(3-hydroxytetradecanoyl)-N-acetylglucosamine + H2O <=> UDP-3-O-(3-hydroxytetradecanoyl)-D-glucosamine + Acetate (R04587, EC 3.5.1.108). Catalysed by UDP-3-O-[3-hydroxymyristoyl] N-acetylglucosamine deacetylase: lpxC (PKHYL_33410).
(3) UDP-3-O-(3-hydroxytetradecanoyl)-D-glucosamine => UDP-2,3-bis(3-hydroxytetradecanoyl)glucosamine. UDP-3-O-(3-hydroxytetradecanoyl)-D-glucosamine + (3R)-3-Hydroxytetradecanoyl-[acyl-carrier protein] <=> UDP-2,3-bis(3-hydroxytetradecanoyl)glucosamine + Acyl-carrier protein (R04550, EC 2.3.1.191). Catalysed by UDP-3-O-[3-hydroxymyristoyl] glucosamine N-acyltransferase: lpxD (PKHYL_28570).
(4) UDP-2,3-bis(3-hydroxytetradecanoyl)glucosamine => Lipid X. UDP-2,3-bis(3-hydroxytetradecanoyl)glucosamine + H2O <=> UMP + Lipid X (R04549, EC 3.6.1.54). Catalysed by UDP-2,3-diacylglucosamine hydrolase: PKHYL_12050.
(5) UDP-2,3-bis(3-hydroxytetradecanoyl)glucosamine + Lipid X => Lipid A disaccharide. UDP-2,3-bis(3-hydroxytetradecanoyl)glucosamine + Lipid X <=> UDP + Lipid A disaccharide (R04606, EC 2.4.1.182). Catalysed by lipid-A-disaccharide synthase: lpxB (PKHYL_17450).
(6) Lipid A disaccharide => 2,3,2'3'-Tetrakis(3-hydroxytetradecanoyl)-D-glucosaminyl-1,6-beta-D-glucosamine 1,4'-bisphosphate. ATP + Lipid A disaccharide <=> ADP + 2,3,2'3'-Tetrakis(3-hydroxytetradecanoyl)-D-glucosaminyl-1,6-beta-D-glucosamine 1,4'-bisphosphate (R04657, EC 2.7.1.130). Catalysed by tetraacyldisaccharide 4'-kinase: PKHYL_24920.
(7) 2,3,2'3'-Tetrakis(3-hydroxytetradecanoyl)-D-glucosaminyl-1,6-beta-D-glucosamine 1,4'-bisphosphate => 3-Deoxy-D-manno-octulosonyl-lipid IV(A). Reaction R04658. No gene is listed for this step.
(8) 3-Deoxy-D-manno-octulosonyl-lipid IV(A) => KDO2-lipid IVA. Reaction R05074. No gene is listed for this step.
(9) KDO2-lipid IVA => Lauroyl-KDO2-lipid IV(A). Dodecanoyl-[acyl-carrier protein] + KDO2-lipid IVA <=> Lauroyl-KDO2-lipid IV(A) + Acyl-carrier protein (R05146, EC 2.3.1.241). Catalysed by Kdo2-lipid IVA lauroyltransferase/acyltransferase: htrB_1 (PKHYL_11800), htrB_2 (PKHYL_22530).
(10) Lauroyl-KDO2-lipid IV(A) => KDO2-lipid A. Reaction R05075. No gene is listed for this step.

[Further reactions]
* 1-Dephospho-KDO2-lipid A => 1-PEtN-KDO2-lipid A. Phosphatidylethanolamine + 1-Dephospho-KDO2-lipid A <=> Diacylglycerol + 1-PEtN-KDO2-lipid A (R12202, EC 2.7.8.43). Catalysed by lipid A ethanolaminephosphotransferase: PKHYL_10730.
* KDO2-lipid A => KDO2-lipid A 1-(2-aminoethyl diphosphate). Phosphatidylethanolamine + KDO2-lipid A <=> Diacylglycerol + KDO2-lipid A 1-(2-aminoethyl diphosphate) (R11555, EC 2.7.8.43). Catalysed by lipid A ethanolaminephosphotransferase: PKHYL_10730.
* KDO2-lipid A 1-(2-aminoethyl diphosphate) => KDO2-lipid A 1,4'-bis(2-aminoethyl diphosphate). Phosphatidylethanolamine + KDO2-lipid A 1-(2-aminoethyl diphosphate) <=> Diacylglycerol + KDO2-lipid A 1,4'-bis(2-aminoethyl diphosphate) (R11557, EC 2.7.8.43). Catalysed by lipid A ethanolaminephosphotransferase: PKHYL_10730.
* Octadecanoyl-[acyl-carrier protein] + H. pylori KDO2-lipid IVA <=> Stearoyl-KDO2-lipid IVA + Acyl-carrier protein (R12193, EC 2.3.1.-). Catalysed by Kdo2-lipid IVA lauroyltransferase/acyltransferase: htrB_1, htrB_2.
